A KEGG organism pathway
Organism: Tsuneonella dongtanensis (Prokaryotes > Bacteria > Alphaproteobacteria > Tsuneonella) (part 3 of 7)
The steps and any description are KEGG's general ones. This genome's genes are matched to them by orthology.

Reaction sequence 31
(4) [Glycine cleavage system H]-N6-octanoyl-L-lysine <=> Dihydrolipoylprotein. [Glycine cleavage system H]-N6-octanoyl-L-lysine + [Fe-S] cluster scaffold protein carrying a [4Fe-4S]2+ cluster + 2 S-Adenosyl-L-methionine + 2 Reduced [2Fe-2S] ferredoxin + 8 H+ <=> Dihydrolipoylprotein + [Fe-S] cluster scaffold protein + 2 Hydrogen sulfide + 4 Fe2+ + 2 L-Methionine + 2 5'-Deoxyadenosine + 2 Oxidized [2Fe-2S] ferredoxin (R12424, EC 2.8.1.8). Catalysed by lipoyl synthase: lipA.

Reaction sequence 32
(1) Lycopene <=> gamma-Carotene (R05341, EC 5.5.1.19). Catalysed by lycopene beta-cyclase: A6F68_02784.
(2) gamma-Carotene <=> beta-Carotene (R03824, EC 5.5.1.19). Catalysed by lycopene beta-cyclase: A6F68_02784.
(3) beta-Carotene => beta-Cryptoxanthin. beta-Carotene + 2 Reduced ferredoxin + H+ + Oxygen <=> beta-Cryptoxanthin + 2 Oxidized ferredoxin + H2O (R07558, EC 1.14.15.24). Catalysed by beta-carotene 3-hydroxylase: A6F68_01016.
(4) beta-Cryptoxanthin => Zeaxanthin. beta-Cryptoxanthin + 2 Reduced ferredoxin + H+ + Oxygen <=> Zeaxanthin + 2 Oxidized ferredoxin + H2O (R07559, EC 1.14.15.24). Catalysed by beta-carotene 3-hydroxylase: A6F68_01016.

Reaction sequence 33
(1) 3-Phospho-D-glycerate <=> 3-Phosphonooxypyruvate. 3-Phospho-D-glycerate + NAD+ <=> 3-Phosphonooxypyruvate + NADH + H+ (R01513, EC 1.1.1.95). Catalysed by D-3-phosphoglycerate dehydrogenase / 2-oxoglutarate reductase: serA (A6F68_01541).
(2) 3-Phosphonooxypyruvate <=> O-Phospho-L-serine. O-Phospho-L-serine + 2-Oxoglutarate <=> 3-Phosphonooxypyruvate + L-Glutamate (R04173, EC 2.6.1.52). Catalysed by phosphoserine aminotransferase: serC (A6F68_01540).
(3) O-Phospho-L-serine <=> L-Serine. O-Phospho-L-serine + H2O <=> L-Serine + Orthophosphate (R00582, EC 3.1.3.3). Catalysed by phosphoserine phosphatase: serB (A6F68_02100).

Reaction sequence 34
(1) Chorismate <=> Prephenate (R01715, EC 5.4.99.5). Catalysed by chorismate mutase: tyrA_2 (A6F68_02673).
(2) Prephenate <=> Phenylpyruvate. Prephenate <=> Phenylpyruvate + H2O + CO2 (R01373, EC 4.2.1.51). Catalysed by prephenate dehydratase: pheA (A6F68_01188).
(3) Phenylpyruvate <=> L-Phenylalanine. L-Phenylalanine + 2-Oxoglutarate <=> Phenylpyruvate + L-Glutamate (R00694, EC 2.6.1.57, 2.6.1.9). Catalysed by histidinol-phosphate aminotransferase: hisC2; aromatic-amino-acid transaminase: aspC (A6F68_01138).

Reaction sequence 35
(1) Chorismate <=> Prephenate. Reaction R01715 (tyrA_2), as in step 1 of reaction sequence 34.
(2) Prephenate <=> L-Arogenate. Oxaloacetate + L-Arogenate <=> L-Aspartate + Prephenate (R01731, EC 2.6.1.57). Catalysed by aromatic-amino-acid transaminase: aspC.
(3) L-Arogenate <=> L-Tyrosine. L-Arogenate + NAD+ <=> L-Tyrosine + CO2 + NADH + H+ (R00732, EC 1.3.1.43). Catalysed by cyclohexadieny/prephenate dehydrogenase: tyrA_1 (A6F68_00750).

Reaction sequence 36
(1) L-Glutamate <=> L-Glutamyl 5-phosphate. ATP + L-Glutamate <=> ADP + L-Glutamyl 5-phosphate (R00239, EC 2.7.2.11). Catalysed by glutamate 5-kinase: proB (A6F68_01517).
(2) L-Glutamyl 5-phosphate <=> L-Glutamate 5-semialdehyde. L-Glutamate 5-semialdehyde + Orthophosphate + NADP+ <=> L-Glutamyl 5-phosphate + NADPH + H+ (R03313, EC 1.2.1.41). Catalysed by glutamate-5-semialdehyde dehydrogenase: proA_2 (A6F68_00435).
(3) L-Glutamate 5-semialdehyde <=> (S)-1-Pyrroline-5-carboxylate. L-Glutamate 5-semialdehyde <=> (S)-1-Pyrroline-5-carboxylate + H2O (R03314). Non-enzymatic.
(4) (S)-1-Pyrroline-5-carboxylate <=> L-Proline. L-Proline + NADP+ <=> (S)-1-Pyrroline-5-carboxylate + NADPH + H+ (R01251, EC 1.5.1.2). Catalysed by pyrroline-5-carboxylate reductase: proC (A6F68_01512).

Reaction sequence 37
(1) Propanoyl-CoA <=> (S)-Methylmalonyl-CoA. ATP + Propanoyl-CoA + HCO3- <=> ADP + Orthophosphate + (S)-Methylmalonyl-CoA (R01859, EC 6.4.1.3). Catalysed by propionyl-CoA carboxylase alpha subunit: accA1_1 (A6F68_01895); propionyl-CoA carboxylase beta subunit: accD5 (A6F68_01886).
(2) (S)-Methylmalonyl-CoA <=> (R)-Methylmalonyl-CoA. (R)-Methylmalonyl-CoA <=> (S)-Methylmalonyl-CoA (R02765, EC 5.1.99.1). Catalysed by methylmalonyl-CoA/ethylmalonyl-CoA epimerase: A6F68_01888.
(3) (R)-Methylmalonyl-CoA <=> Succinyl-CoA (R00833, EC 5.4.99.2). Catalysed by methylmalonyl-CoA mutase: scpA_1 (A6F68_01891).

Reaction sequence 38
(1) alpha-D-Glucose <=> alpha-D-Glucose 6-phosphate. ATP + alpha-D-Glucose <=> ADP + alpha-D-Glucose 6-phosphate (R01786, EC 2.7.1.2). Catalysed by glucokinase: glk (A6F68_00983).
(2) alpha-D-Glucose 6-phosphate <=> D-Glucose 1-phosphate. D-Glucose 1-phosphate <=> alpha-D-Glucose 6-phosphate (R00959, EC 5.4.2.2). Catalysed by phosphoglucomutase: pgm (A6F68_02509).
(3) D-Glucose 1-phosphate <=> UDP-glucose. Reaction R00289 (gtaB), as in step 1 of reaction sequence 30.

Reaction sequence 39
(1) Pyruvate + Thiamin diphosphate => 2-(alpha-Hydroxyethyl)thiamine diphosphate. Pyruvate + Thiamin diphosphate <=> 2-(alpha-Hydroxyethyl)thiamine diphosphate + CO2 (R00014, EC 1.2.4.1, 2.2.1.6). Catalysed by pyruvate dehydrogenase E1 component subunit alpha: acoA (A6F68_02190); pyruvate dehydrogenase E1 component subunit beta: bfmBAB (A6F68_02189); acetolactate synthase I/II/III large subunit: alsS, ilvB, ilvX; acetolactate synthase I/III small subunit: ilvH.
(2) 2-(alpha-Hydroxyethyl)thiamine diphosphate + Enzyme N6-(lipoyl)lysine <=> [Dihydrolipoyllysine-residue acetyltransferase] S-acetyldihydrolipoyllysine + Thiamin diphosphate (R03270, EC 1.2.4.1). Catalysed by pyruvate dehydrogenase E1 component subunit alpha: acoA; pyruvate dehydrogenase E1 component subunit beta: bfmBAB.
(3) [Dihydrolipoyllysine-residue acetyltransferase] S-acetyldihydrolipoyllysine => Acetyl-CoA + Enzyme N6-(dihydrolipoyl)lysine. Acetyl-CoA + Enzyme N6-(dihydrolipoyl)lysine <=> CoA + [Dihydrolipoyllysine-residue acetyltransferase] S-acetyldihydrolipoyllysine (R02569, EC 2.3.1.12). Catalysed by pyruvate dehydrogenase E2 component (dihydrolipoyllysine-residue acetyltransferase): pdhC (A6F68_02343).
* Alternative to steps 1-3: Pyruvate <=> Acetyl-CoA. Pyruvate + CoA + NAD+ <=> Acetyl-CoA + CO2 + NADH + H+ (R00209, EC 1.2.1.104). Catalysed by pyruvate dehydrogenase E1 component subunit alpha: acoA; pyruvate dehydrogenase E1 component subunit beta: bfmBAB; dihydrolipoyl dehydrogenase: lpd3, lpd; pyruvate dehydrogenase E2 component (dihydrolipoyllysine-residue acetyltransferase): pdhC. Alternatively: 2 Reduced ferredoxin + Acetyl-CoA + CO2 + 2 H+ <=> 2 Oxidized ferredoxin + Pyruvate + CoA (R01196, EC 1.2.7.11). Catalysed by 2-oxoglutarate/2-oxoacid ferredoxin oxidoreductase subunit alpha: korA; 2-oxoglutarate/2-oxoacid ferredoxin oxidoreductase subunit beta: korB.
(4) Enzyme N6-(dihydrolipoyl)lysine <=> Enzyme N6-(lipoyl)lysine. Reaction R07618 (lpd3, lpd), as in step 6 of reaction sequence 3.

Reaction sequence 40
(1) Phosphatidate <=> CDP-diacylglycerol. CTP + Phosphatidate <=> Diphosphate + CDP-diacylglycerol (R01799, EC 2.7.7.41). Catalysed by phosphatidate cytidylyltransferase: cdsA (A6F68_02565).
(2) CDP-diacylglycerol <=> Phosphatidylserine. CDP-diacylglycerol + L-Serine <=> CMP + Phosphatidylserine (R01800, EC 2.7.8.8). Catalysed by CDP-diacylglycerol---serine O-phosphatidyltransferase: A6F68_02574.
(3) Phosphatidylserine <=> Phosphatidylethanolamine. Phosphatidylserine <=> Phosphatidylethanolamine + CO2 (R02055, EC 4.1.1.65). Catalysed by phosphatidylserine decarboxylase: psd (A6F68_00306), A6F68_02575.

Reaction sequence 41
(1) Carbamoyl phosphate + L-Ornithine <=> L-Citrulline. Carbamoyl phosphate + L-Ornithine <=> Orthophosphate + L-Citrulline (R01398, EC 2.1.3.3). Catalysed by ornithine carbamoyltransferase: argF (A6F68_00283).
(2) L-Citrulline + L-Aspartate <=> N-(L-Arginino)succinate. ATP + L-Citrulline + L-Aspartate <=> AMP + Diphosphate + N-(L-Arginino)succinate (R01954, EC 6.3.4.5). Catalysed by argininosuccinate synthase: argG (A6F68_01337).
(3) N-(L-Arginino)succinate <=> L-Arginine + Fumarate. N-(L-Arginino)succinate <=> Fumarate + L-Arginine (R01086, EC 4.3.2.1). Catalysed by argininosuccinate lyase: argH1 (A6F68_01556).

Reaction sequence 42
(1) D-Fructose 6-phosphate <=> D-Mannose 6-phosphate. D-Mannose 6-phosphate <=> D-Fructose 6-phosphate (R00772, EC 5.3.1.8). Catalysed by mannose-6-phosphate isomerase: gmuF (A6F68_00060).
(2) D-Mannose 6-phosphate <=> D-Mannose 1-phosphate (R01818, EC 5.4.2.8). Catalysed by phosphomannomutase: algC (A6F68_00605).
(3) D-Mannose 1-phosphate <=> GDP-mannose. GTP + D-Mannose 1-phosphate <=> Diphosphate + GDP-mannose (R00885, EC 2.7.7.13). Catalysed by mannose-1-phosphate guanylyltransferase: algA (A6F68_00061).

Reaction sequence 43
(1) L-Serine <=> O-Acetyl-L-serine. L-Serine + Acetyl-CoA <=> O-Acetyl-L-serine + CoA (R00586, EC 2.3.1.30). Catalysed by serine O-acetyltransferase: cysE_1 (A6F68_00423), cysE_2 (A6F68_01779).
(2) O-Acetyl-L-serine + Hydrogen sulfide <=> L-Cysteine. O-Acetyl-L-serine + Hydrogen sulfide <=> L-Cysteine + Acetate (R00897, EC 2.5.1.47). Catalysed by cysteine synthase: cysK_1 (A6F68_01491), cysK_2 (A6F68_01978).

Reaction sequence 44
(1) L-Glutamate <=> gamma-L-Glutamyl-L-cysteine. ATP + L-Glutamate + L-Cysteine <=> ADP + Orthophosphate + gamma-L-Glutamyl-L-cysteine (R00894, EC 6.3.2.2). Catalysed by glutamate---cysteine ligase: gshA (A6F68_02746).
(2) gamma-L-Glutamyl-L-cysteine <=> Glutathione. ATP + gamma-L-Glutamyl-L-cysteine + Glycine <=> ADP + Orthophosphate + Glutathione (R00497, EC 6.3.2.3). Catalysed by glutathione synthase: gshB (A6F68_01994).

Reaction sequence 45
(1) (S)-Malate <=> Pyruvate + CO2. (S)-Malate + NADP+ <=> Pyruvate + CO2 + NADPH + H+ (R00216, EC 1.1.1.40). Catalysed by malate dehydrogenase (oxaloacetate-decarboxylating)(NADP+): tme (A6F68_00219).
(2) Pyruvate <=> Phosphoenolpyruvate. ATP + Pyruvate + Orthophosphate <=> AMP + Phosphoenolpyruvate + Diphosphate (R00206, EC 2.7.9.1). Catalysed by pyruvate, orthophosphate dikinase: ppdK (A6F68_02309).

Reaction sequence 46
(1) Starch <=> D-Glucose 1-phosphate. Starch + Orthophosphate <=> Amylose + D-Glucose 1-phosphate (R02111, EC 2.4.1.1). Catalysed by glycogen phosphorylase: malP (A6F68_02513); 4-alpha-glucanotransferase: malQ (A6F68_02514); glycogen debranching enzyme: glgX (A6F68_02508).
(2) D-Glucose 1-phosphate <=> D-Glucose 6-phosphate (R08639, EC 5.4.2.2). Catalysed by phosphoglucomutase: pgm.

Reaction sequence 47
(1) L-Proline <=> (S)-1-Pyrroline-5-carboxylate. L-Proline + Quinone <=> (S)-1-Pyrroline-5-carboxylate + Hydroquinone (R01253, EC 1.5.5.2). Catalysed by RHH-type transcriptional regulator, proline utilization regulon repressor / proline dehydrogenase / delta 1-pyrroline-5-carboxylate dehydrogenase: putA (A6F68_00671).
(2) (S)-1-Pyrroline-5-carboxylate <=> L-Glutamate 5-semialdehyde. L-Glutamate 5-semialdehyde <=> (S)-1-Pyrroline-5-carboxylate + H2O (R03314). Non-enzymatic.
(3) L-Glutamate 5-semialdehyde <=> L-Glutamate. L-Glutamate 5-semialdehyde + NADP+ + H2O <=> L-Glutamate + NADPH + H+ (R13148, EC 1.2.1.88). Catalysed by RHH-type transcriptional regulator, proline utilization regulon repressor / proline dehydrogenase / delta 1-pyrroline-5-carboxylate dehydrogenase: putA.

Reaction sequence 48
(1) UDP-glucose <=> UDP-glucuronate. UDP-glucose + H2O + 2 NAD+ <=> UDP-glucuronate + 2 NADH + 2 H+ (R00286, EC 1.1.1.22). Catalysed by UDPglucose 6-dehydrogenase: tuaD (A6F68_02418).
(2) UDP-glucuronate <=> UDP-D-galacturonate (R01385, EC 5.1.3.6). Catalysed by UDP-glucuronate 4-epimerase: rfbB (A6F68_00438).

Reaction sequence 49
(1) UDP-N-acetyl-alpha-D-glucosamine <=> UDP-N-acetyl-D-mannosamine (R00420, EC 5.1.3.14). Catalysed by UDP-N-acetylglucosamine 2-epimerase (non-hydrolysing): wecB (A6F68_00425).
(2) UDP-N-acetyl-D-mannosamine <=> UDP-N-acetyl-D-mannosaminouronate. UDP-N-acetyl-D-mannosamine + 2 NAD+ + H2O <=> UDP-N-acetyl-D-mannosaminouronate + 2 NADH + 2 H+ (R03317, EC 1.1.1.336). Catalysed by UDP-N-acetyl-D-mannosaminuronic acid dehydrogenase: wbpA (A6F68_00424).

Reaction sequence 50 (genes listed for only part of it)
(1) Acetyl-CoA <=> Malonyl-CoA. Reaction R00742 (accC, accA, accD, accB), as in step 1 of reaction sequence 28.
(2) Malonyl-CoA <=> 3-Oxopropanoate. Reaction R00740. No gene is listed for this step.
(3) 3-Oxopropanoate <=> 3-Hydroxypropanoate. 3-Hydroxypropanoate + NADP+ <=> 3-Oxopropanoate + NADPH + H+ (R09289, EC 1.1.1.-). Catalysed by 3-hydroxypropanoate dehydrogenase: rutE (A6F68_01850).
(4) 3-Hydroxypropanoate <=> 3-Hydroxypropionyl-CoA. Reaction R09286. No gene is listed for this step.
(5) 3-Hydroxypropionyl-CoA <=> Propenoyl-CoA. 3-Hydroxypropionyl-CoA <=> Propenoyl-CoA + H2O (R03045, EC 4.2.1.17). Catalysed by enoyl-CoA hydratase: echA8_3.
(6) Propenoyl-CoA <=> Propanoyl-CoA. Reaction R00919. No gene is listed for this step.
(7) Propanoyl-CoA <=> (S)-Methylmalonyl-CoA. Reaction R01859 (accA1_1, accD5), as in step 1 of reaction sequence 37.
(8) (S)-Methylmalonyl-CoA <=> (R)-Methylmalonyl-CoA. Reaction R02765 (A6F68_01888), as in step 2 of reaction sequence 37.
(9) (R)-Methylmalonyl-CoA <=> Succinyl-CoA. Reaction R00833 (scpA_1), as in step 3 of reaction sequence 37.
(10) Succinyl-CoA <=> Succinate. Reaction R00406. No gene is listed for this step.
(11) Succinate <=> Fumarate. Reaction R02164 (sdhA, sdhB, sdhC, A6F68_01942), as in step 8 of reaction sequence 3.
(12) Fumarate <=> (S)-Malate. Reaction R01082 (fumB, fumC), as in step 9 of reaction sequence 3.
(13) (S)-Malate <=> L-Malyl-CoA. Reaction R00406. No gene is listed for this step.
(14) L-Malyl-CoA <=> Acetyl-CoA + Glyoxylate. Reaction R00473. No gene is listed for this step.
(15) From the product of step 6: Propanoyl-CoA <=> L-erythro-3-Methylmalyl-CoA. Reaction R00934. No gene is listed for this step.
(16) L-erythro-3-Methylmalyl-CoA <=> 2-Methylfumaryl-CoA. Reaction R05076. No gene is listed for this step.
(17) 2-Methylfumaryl-CoA <=> 3-Methylfumaryl-CoA (R09283, EC 5.4.1.3). Catalysed by 2-methylfumaryl-CoA isomerase: fldA_1 (A6F68_00320).
(18) 3-Methylfumaryl-CoA <=> (3S)-Citramalyl-CoA. 3-Methylfumaryl-CoA + H2O <=> (3S)-Citramalyl-CoA (R09282, EC 4.2.1.153). Catalysed by 3-methylfumaryl-CoA hydratase: A6F68_00853.
(19) (3S)-Citramalyl-CoA <=> Acetyl-CoA + Pyruvate (R00237, EC 4.1.3.25). Catalysed by (S)-citramalyl-CoA lyase: mcl2 (A6F68_02607).

Reaction sequence 51 (genes listed for only part of it)
(1) CO2 + D-Ribulose 1,5-bisphosphate <=> 3-Phospho-D-glycerate. Reaction R00024. No gene is listed for this step.
(2) 3-Phospho-D-glycerate <=> 3-Phospho-D-glyceroyl phosphate. Reaction R01512. No gene is listed for this step.
(3) 3-Phospho-D-glyceroyl phosphate <=> D-Glyceraldehyde 3-phosphate. D-Glyceraldehyde 3-phosphate + Orthophosphate + NAD+ <=> 3-Phospho-D-glyceroyl phosphate + NADH + H+ (R01061, EC 1.2.1.12). Catalysed by glyceraldehyde 3-phosphate dehydrogenase (phosphorylating): gapA (A6F68_02041).
(4) D-Glyceraldehyde 3-phosphate <=> Glycerone phosphate (R01015, EC 5.3.1.1). Catalysed by triosephosphate isomerase (TIM): tpiA (A6F68_02204).
(5) D-Glyceraldehyde 3-phosphate + Glycerone phosphate <=> D-Fructose 1,6-bisphosphate. D-Fructose 1,6-bisphosphate <=> Glycerone phosphate + D-Glyceraldehyde 3-phosphate (R01068, EC 4.1.2.13). Catalysed by fructose-bisphosphate aldolase, class I: fda (A6F68_02044).
(6) D-Fructose 1,6-bisphosphate <=> D-Fructose 6-phosphate. D-Fructose 1,6-bisphosphate + H2O <=> D-Fructose 6-phosphate + Orthophosphate (R00762, EC 3.1.3.11). Catalysed by fructose-1,6-bisphosphatase II / sedoheptulose-1,7-bisphosphatase: glpX (A6F68_00590).
(7) D-Fructose 6-phosphate + D-Glyceraldehyde 3-phosphate <=> D-Erythrose 4-phosphate + D-Xylulose 5-phosphate. Reaction R01067 (tktA), as in step 1 of reaction sequence 21.
(8) D-Erythrose 4-phosphate + Glycerone phosphate <=> Sedoheptulose 1,7-bisphosphate. Sedoheptulose 1,7-bisphosphate <=> Glycerone phosphate + D-Erythrose 4-phosphate (R01829, EC 4.1.2.13). Catalysed by fructose-bisphosphate aldolase, class I: fda.
(9) From the product of step 7: D-Erythrose 4-phosphate + D-Fructose 6-phosphate <=> Sedoheptulose 7-phosphate + D-Glyceraldehyde 3-phosphate. Reaction R08575 (tal), as in step 2 of reaction sequence 21.
(10) From the product of step 8: Sedoheptulose 1,7-bisphosphate <=> Sedoheptulose 7-phosphate. Sedoheptulose 1,7-bisphosphate + H2O <=> Sedoheptulose 7-phosphate + Orthophosphate (R01845, EC 3.1.3.11, 3.1.3.37). Catalysed by fructose-1,6-bisphosphatase II / sedoheptulose-1,7-bisphosphatase: glpX.
(11) Sedoheptulose 7-phosphate + D-Glyceraldehyde 3-phosphate <=> D-Ribose 5-phosphate + D-Xylulose 5-phosphate. Reaction R01641 (tktA), as in step 3 of reaction sequence 21.
(12) D-Ribose 5-phosphate <=> D-Ribulose 5-phosphate. Reaction R01056 (ywlF), as in step 5 of reaction sequence 21.
(13) From the product of step 11: D-Xylulose 5-phosphate <=> D-Ribulose 5-phosphate. Reaction R01529 (rpe), as in step 4 of reaction sequence 21.
(14) D-Ribulose 5-phosphate <=> D-Ribulose 1,5-bisphosphate. Reaction R01523. No gene is listed for this step.

Reaction sequence 52 (genes listed for only part of it)
(1) beta-D-Glucose 6-phosphate <=> D-Glucono-1,5-lactone 6-phosphate. Reaction R02736 (zwf), as in step 1 of reaction sequence 25. Alternatively: beta-D-Glucose 6-phosphate + NAD+ <=> D-Glucono-1,5-lactone 6-phosphate + NADH + H+ (R10907, EC 1.1.1.363). Catalysed by glucose-6-phosphate 1-dehydrogenase: zwf.
(2) D-Glucono-1,5-lactone 6-phosphate <=> 6-Phospho-D-gluconate. Reaction R02035 (pgl), as in step 2 of reaction sequence 25.
(3) 6-Phospho-D-gluconate <=> D-Ribulose 5-phosphate. Reaction R01528 or R10221. No gene is listed for this step.
(4) D-Ribulose 5-phosphate <=> D-Xylulose 5-phosphate. Reaction R01529 (rpe), as in step 4 of reaction sequence 21.
(5) From the product of step 3: D-Ribulose 5-phosphate <=> D-Ribose 5-phosphate. Reaction R01056 (ywlF), as in step 5 of reaction sequence 21.
(6) D-Ribose 5-phosphate + D-Xylulose 5-phosphate <=> Sedoheptulose 7-phosphate + D-Glyceraldehyde 3-phosphate. Reaction R01641 (tktA), as in step 3 of reaction sequence 21.
(7) Sedoheptulose 7-phosphate + D-Glyceraldehyde 3-phosphate <=> D-Erythrose 4-phosphate + D-Fructose 6-phosphate. Reaction R08575 (tal), as in step 2 of reaction sequence 21.
(8) D-Erythrose 4-phosphate + D-Xylulose 5-phosphate <=> D-Fructose 6-phosphate + D-Glyceraldehyde 3-phosphate. Reaction R01067 (tktA), as in step 1 of reaction sequence 21.
(9) D-Fructose 6-phosphate <=> alpha-D-Glucose 6-phosphate. alpha-D-Glucose 6-phosphate <=> D-Fructose 6-phosphate (R13199, EC 5.3.1.9). Catalysed by glucose-6-phosphate isomerase: pgi (A6F68_01880).
(10) alpha-D-Glucose 6-phosphate <=> beta-D-Glucose 6-phosphate (R02739, EC 5.3.1.9). Catalysed by glucose-6-phosphate isomerase: pgi.

Reaction sequence 53 (genes listed for only part of it)
(1) L-Glutamate <=> L-Glutamyl-tRNA(Glu). tRNA(Glu) + L-Glutamate + ATP <=> L-Glutamyl-tRNA(Glu) + Diphosphate + AMP (R05578, EC 6.1.1.17). Catalysed by glutamyl-tRNA synthetase: gltX_2 (A6F68_00754), gltX_3 (A6F68_02214).
(2) L-Glutamyl-tRNA(Glu) <=> (S)-4-Amino-5-oxopentanoate. Reaction R04109. No gene is listed for this step.
(3) (S)-4-Amino-5-oxopentanoate <=> 5-Aminolevulinate. Reaction R02272. No gene is listed for this step.
(4) 5-Aminolevulinate <=> Porphobilinogen. 2 5-Aminolevulinate <=> Porphobilinogen + 2 H2O (R00036, EC 4.2.1.24). Catalysed by porphobilinogen synthase: hemB (A6F68_00453).
(5) Porphobilinogen <=> Hydroxymethylbilane. 4 Porphobilinogen + H2O <=> Hydroxymethylbilane + 4 Ammonia (R00084, EC 2.5.1.61). Catalysed by hydroxymethylbilane synthase: hemC (A6F68_02482).
(6) Hydroxymethylbilane <=> Uroporphyrinogen III. Hydroxymethylbilane <=> Uroporphyrinogen III + H2O (R03165, EC 4.2.1.75). Catalysed by uroporphyrinogen-III synthase: A6F68_02481.
(7) Uroporphyrinogen III <=> Coproporphyrinogen III. Uroporphyrinogen III <=> Coproporphyrinogen III + 4 CO2 (R03197, EC 4.1.1.37). Catalysed by uroporphyrinogen decarboxylase: hemE (A6F68_00483).
(8) Coproporphyrinogen III <=> Protoporphyrinogen IX. Coproporphyrinogen III + Oxygen <=> Protoporphyrinogen IX + 2 CO2 + 2 H2O (R03220, EC 1.3.3.3). Catalysed by coproporphyrinogen III oxidase: hemF (A6F68_01695). Alternatively: Coproporphyrinogen III + 2 S-Adenosyl-L-methionine <=> Protoporphyrinogen IX + 2 CO2 + 2 L-Methionine + 2 5'-Deoxyadenosine (R06895, EC 1.3.98.3). Catalysed by oxygen-independent coproporphyrinogen III oxidase: hemN_1 (A6F68_01105).
(9) Protoporphyrinogen IX <=> Protoporphyrin. Protoporphyrinogen IX + 3 Acceptor <=> Protoporphyrin + 3 Reduced acceptor (R12605, EC 1.3.99.-). Catalysed by protoporphyrinogen IX oxidase: A6F68_00482.
(10) Protoporphyrin <=> Heme. Protoporphyrin + Fe2+ <=> Heme + 2 H+ (R00310, EC 4.98.1.1). Catalysed by protoporphyrin/coproporphyrin ferrochelatase: hemH (A6F68_00152).

Reaction sequence 54 (genes listed for only part of it)
(1) GTP <=> 2,5-Diamino-6-(5-phospho-D-ribosylamino)pyrimidin-4(3H)-one. GTP + 4 H2O <=> Formate + 2,5-Diamino-6-(5-phospho-D-ribosylamino)pyrimidin-4(3H)-one + 2 Orthophosphate (R00425, EC 3.5.4.25). Catalysed by GTP cyclohydrolase II: ribA (A6F68_00304); 3,4-dihydroxy 2-butanone 4-phosphate synthase / GTP cyclohydrolase II: ribBA (A6F68_01618).
(2) 2,5-Diamino-6-(5-phospho-D-ribosylamino)pyrimidin-4(3H)-one <=> 5-Amino-6-(5'-phosphoribosylamino)uracil. 2,5-Diamino-6-(5-phospho-D-ribosylamino)pyrimidin-4(3H)-one + H2O <=> 5-Amino-6-(5'-phosphoribosylamino)uracil + Ammonia (R03459, EC 3.5.4.26). Catalysed by diaminohydroxyphosphoribosylaminopyrimidine deaminase / 5-amino-6-(5-phosphoribosylamino)uracil reductase: ribD (A6F68_02945).
(3) 5-Amino-6-(5'-phosphoribosylamino)uracil <=> 5-Amino-6-(5'-phospho-D-ribitylamino)uracil. 5-Amino-6-(5'-phospho-D-ribitylamino)uracil + NADP+ <=> 5-Amino-6-(5'-phosphoribosylamino)uracil + NADPH + H+ (R03458, EC 1.1.1.193). Catalysed by diaminohydroxyphosphoribosylaminopyrimidine deaminase / 5-amino-6-(5-phosphoribosylamino)uracil reductase: ribD.
(4) 5-Amino-6-(5'-phospho-D-ribitylamino)uracil <=> 5-Amino-6-(1-D-ribitylamino)uracil. Reaction R07280. No gene is listed for this step.
(5) New starting compound: D-Ribulose 5-phosphate <=> L-3,4-Dihydroxybutan-2-one 4-phosphate. D-Ribulose 5-phosphate <=> L-3,4-Dihydroxybutan-2-one 4-phosphate + Formate (R07281, EC 4.1.99.12). Catalysed by 3,4-dihydroxy 2-butanone 4-phosphate synthase: ribB (A6F68_00067); 3,4-dihydroxy 2-butanone 4-phosphate synthase / GTP cyclohydrolase II: ribBA.
(6) 5-Amino-6-(1-D-ribitylamino)uracil + L-3,4-Dihydroxybutan-2-one 4-phosphate <=> 6,7-Dimethyl-8-(D-ribityl)lumazine. 5-Amino-6-(1-D-ribitylamino)uracil + L-3,4-Dihydroxybutan-2-one 4-phosphate <=> 6,7-Dimethyl-8-(D-ribityl)lumazine + 2 H2O + Orthophosphate (R04457, EC 2.5.1.78). Catalysed by 6,7-dimethyl-8-ribityllumazine synthase: ribH1 (A6F68_02148).
(7) 6,7-Dimethyl-8-(D-ribityl)lumazine <=> Riboflavin. 2 6,7-Dimethyl-8-(D-ribityl)lumazine <=> Riboflavin + 5-Amino-6-(1-D-ribitylamino)uracil (R00066, EC 2.5.1.9). Catalysed by riboflavin synthase: ribE (A6F68_02946).
(8) Riboflavin <=> FMN. ATP + Riboflavin <=> ADP + FMN (R00549, EC 2.7.1.26). Catalysed by riboflavin kinase / FMN adenylyltransferase: ribF (A6F68_00628).
(9) FMN <=> FAD. ATP + FMN <=> Diphosphate + FAD (R00161, EC 2.7.7.2). Catalysed by riboflavin kinase / FMN adenylyltransferase: ribF.

Reaction sequence 55 (genes listed for only part of it)
(1) L-Leucine <=> 4-Methyl-2-oxopentanoate. L-Leucine + 2-Oxoglutarate <=> 4-Methyl-2-oxopentanoate + L-Glutamate (R01090, EC 2.6.1.42). Catalysed by branched-chain amino acid aminotransferase: ilvE.
(2) 4-Methyl-2-oxopentanoate + Enzyme N6-(lipoyl)lysine => [Dihydrolipoyllysine-residue (2-methylpropanoyl)transferase] S-(3-methylbutanoyl)dihydrolipoyllysine. 4-Methyl-2-oxopentanoate + Thiamin diphosphate <=> 3-Methyl-1-hydroxybutyl-ThPP + CO2 (R07601, EC 1.2.4.4). Catalysed by 2-oxoisovalerate dehydrogenase E1 component subunit alpha: bkdA1 (A6F68_02030); 2-oxoisovalerate dehydrogenase E1 component subunit beta: bkdA2 (A6F68_02031). Then: 3-Methyl-1-hydroxybutyl-ThPP + Enzyme N6-(lipoyl)lysine <=> [Dihydrolipoyllysine-residue (2-methylpropanoyl)transferase] S-(3-methylbutanoyl)dihydrolipoyllysine + Thiamin diphosphate (R07602, EC 1.2.4.4). Catalysed by 2-oxoisovalerate dehydrogenase E1 component subunit alpha: bkdA1; 2-oxoisovalerate dehydrogenase E1 component subunit beta: bkdA2.
(3) [Dihydrolipoyllysine-residue (2-methylpropanoyl)transferase] S-(3-methylbutanoyl)dihydrolipoyllysine <=> 3-Methylbutanoyl-CoA + Enzyme N6-(dihydrolipoyl)lysine. 3-Methylbutanoyl-CoA + Enzyme N6-(dihydrolipoyl)lysine <=> CoA + [Dihydrolipoyllysine-residue (2-methylpropanoyl)transferase] S-(3-methylbutanoyl)dihydrolipoyllysine (R04097, EC 2.3.1.168). Catalysed by 2-oxoisovalerate dehydrogenase E2 component (dihydrolipoyl transacylase): bkdB (A6F68_02032).
(4) Enzyme N6-(dihydrolipoyl)lysine <=> Enzyme N6-(lipoyl)lysine. Reaction R07618 (lpd3, lpd), as in step 6 of reaction sequence 3.
(5) From the product of step 3: 3-Methylbutanoyl-CoA <=> 3-Methylcrotonyl-CoA. 3-Methylbutanoyl-CoA + FAD <=> 3-Methylcrotonyl-CoA + FADH2 (R04095, EC 1.3.8.4, 1.3.8.7). Catalysed by acyl-CoA dehydrogenase: mmgC_2, acrC_3, acd_1, A6F68_02196, acrC_4, bbsG; isovaleryl-CoA dehydrogenase: acdA_1 (A6F68_00728).
(6) 3-Methylcrotonyl-CoA <=> 3-Methylglutaconyl-CoA. ATP + 3-Methylcrotonyl-CoA + HCO3- <=> ADP + Orthophosphate + 3-Methylglutaconyl-CoA (R04138, EC 6.4.1.4). Catalysed by 3-methylcrotonyl-CoA carboxylase alpha subunit: accA1_2 (A6F68_02788); 3-methylcrotonyl-CoA carboxylase beta subunit: A6F68_00726.
(7) 3-Methylglutaconyl-CoA <=> (S)-3-Hydroxy-3-methylglutaryl-CoA. Reaction R02085. No gene is listed for this step.
(8) (S)-3-Hydroxy-3-methylglutaryl-CoA <=> Acetoacetate. (S)-3-Hydroxy-3-methylglutaryl-CoA <=> Acetyl-CoA + Acetoacetate (R01360, EC 4.1.3.4). Catalysed by hydroxymethylglutaryl-CoA lyase: yngG (A6F68_02629).

Reaction sequence 56 (genes listed for only part of it)
(1) alpha-D-Glucose <=> alpha-D-Glucose 6-phosphate. Reaction R01786 (glk), as in step 1 of reaction sequence 38.
(2) alpha-D-Glucose 6-phosphate <=> D-Fructose 6-phosphate. Reaction R13199 (pgi), as in step 9 of reaction sequence 52.
(3) D-Fructose 6-phosphate <=> D-Fructose 1,6-bisphosphate. Reaction R00756 or R05805. No gene is listed for this step.
(4) D-Fructose 1,6-bisphosphate <=> Glycerone phosphate + D-Glyceraldehyde 3-phosphate. Reaction R01068 (fda), as in step 5 of reaction sequence 51.
(5) Glycerone phosphate <=> D-Glyceraldehyde 3-phosphate. Reaction R01015 (tpiA), as in step 4 of reaction sequence 51.
(6) D-Glyceraldehyde 3-phosphate <=> 3-Phospho-D-glyceroyl phosphate. Reaction R01061 (gapA), as in step 3 of reaction sequence 51.
(7) 3-Phospho-D-glyceroyl phosphate <=> 3-Phospho-D-glycerate. Reaction R01512. No gene is listed for this step.
(8) 3-Phospho-D-glycerate <=> 2-Phospho-D-glycerate. 2-Phospho-D-glycerate <=> 3-Phospho-D-glycerate (R01518, EC 5.4.2.11). Catalysed by 2,3-bisphosphoglycerate-dependent phosphoglycerate mutase: gpmA (A6F68_00624).
(9) 2-Phospho-D-glycerate <=> Phosphoenolpyruvate. 2-Phospho-D-glycerate <=> Phosphoenolpyruvate + H2O (R00658, EC 4.2.1.11). Catalysed by enolase 1/2/3: eno (A6F68_02142).
(10) Phosphoenolpyruvate <=> Pyruvate. ATP + Pyruvate <=> ADP + Phosphoenolpyruvate (R00200, EC 2.7.1.40). Catalysed by pyruvate kinase: ttuE (A6F68_00761).

Reaction sequence 57 (genes listed for only part of it)
(1) L-Aspartate <=> 4-Phospho-L-aspartate. Reaction R00480 (ask), as in step 1 of reaction sequence 8.
(2) 4-Phospho-L-aspartate <=> L-Aspartate 4-semialdehyde. Reaction R02291 (asd2), as in step 2 of reaction sequence 8.
(3) L-Aspartate 4-semialdehyde <=> L-Homoserine. Reaction R01773 (hom), as in step 3 of reaction sequence 14. Alternatively: Reaction R01775 (hom), as in step 3 of reaction sequence 14.
(4) L-Homoserine <=> O-Succinyl-L-homoserine. Succinyl-CoA + L-Homoserine <=> CoA + O-Succinyl-L-homoserine (R01777, EC 2.3.1.46). Catalysed by homoserine O-acetyltransferase/O-succinyltransferase: metX (A6F68_00752).
(5) O-Succinyl-L-homoserine <=> L-Cystathionine. Reaction R03260. No gene is listed for this step.
(6) From the product of step 3: L-Homoserine <=> O-Phospho-L-homoserine. Reaction R01771 (thrB), as in step 4 of reaction sequence 14.
(7) O-Phospho-L-homoserine <=> L-Cystathionine. Reaction R13363. No gene is listed for this step.
(8) L-Cystathionine <=> L-Homocysteine. L-Cystathionine + H2O <=> L-Homocysteine + Ammonia + Pyruvate (R01286, EC 4.4.1.13). Catalysed by cysteine-S-conjugate beta-lyase: metC (A6F68_01527).
(9) L-Homocysteine <=> L-Methionine. 5-Methyltetrahydrofolate + L-Homocysteine <=> Tetrahydrofolate + L-Methionine (R00946, EC 2.1.1.13). Catalysed by 5-methyltetrahydrofolate--homocysteine methyltransferase: metH_1 (A6F68_02887), metH_2 (A6F68_02888).

Reaction sequence 58
(1) D-Glyceraldehyde 3-phosphate + Pyruvate <=> 1-Deoxy-D-xylulose 5-phosphate. Pyruvate + D-Glyceraldehyde 3-phosphate <=> 1-Deoxy-D-xylulose 5-phosphate + CO2 (R05636, EC 2.2.1.7). Catalysed by 1-deoxy-D-xylulose-5-phosphate synthase: dxs (A6F68_00656).
(2) 1-Deoxy-D-xylulose 5-phosphate <=> 2-C-Methyl-D-erythritol 4-phosphate. 2-C-Methyl-D-erythritol 4-phosphate + NADP+ <=> 1-Deoxy-D-xylulose 5-phosphate + NADPH + H+ (R05688, EC 1.1.1.267). Catalysed by 1-deoxy-D-xylulose-5-phosphate reductoisomerase: dxr (A6F68_02564).
(3) 2-C-Methyl-D-erythritol 4-phosphate <=> 4-(Cytidine 5'-diphospho)-2-C-methyl-D-erythritol. 2-C-Methyl-D-erythritol 4-phosphate + CTP <=> 4-(Cytidine 5'-diphospho)-2-C-methyl-D-erythritol + Diphosphate (R05633, EC 2.7.7.60). Catalysed by 2-C-methyl-D-erythritol 4-phosphate cytidylyltransferase / 2-C-methyl-D-erythritol 2,4-cyclodiphosphate synthase: ispDF (A6F68_02167).
(4) 4-(Cytidine 5'-diphospho)-2-C-methyl-D-erythritol <=> 2-Phospho-4-(cytidine 5'-diphospho)-2-C-methyl-D-erythritol. 4-(Cytidine 5'-diphospho)-2-C-methyl-D-erythritol + ATP <=> 2-Phospho-4-(cytidine 5'-diphospho)-2-C-methyl-D-erythritol + ADP (R05634, EC 2.7.1.148). Catalysed by 4-diphosphocytidyl-2-C-methyl-D-erythritol kinase: ispE (A6F68_02294).
(5) 2-Phospho-4-(cytidine 5'-diphospho)-2-C-methyl-D-erythritol <=> 2-C-Methyl-D-erythritol 2,4-cyclodiphosphate. 2-Phospho-4-(cytidine 5'-diphospho)-2-C-methyl-D-erythritol <=> 2-C-Methyl-D-erythritol 2,4-cyclodiphosphate + CMP (R05637, EC 4.6.1.12). Catalysed by 2-C-methyl-D-erythritol 4-phosphate cytidylyltransferase / 2-C-methyl-D-erythritol 2,4-cyclodiphosphate synthase: ispDF.

This pathway is Metabolic pathways - Tsuneonella dongtanensis.
KEGG pathway ado01100
